Metabolic pathways - Haloarcula hispanica N601 (part 2 of 6)
KEGG pathway hhn01100
Organism: Haloarcula hispanica N601 (Prokaryotes > Archaea > Methanobacteriota > Haloarcula)
Genes are placed on KEGG's reference pathway by orthology. The organism may not use every step.

[Ornithine biosynthesis, mediated by LysW, glutamate => ornithine (module M00763, complete in this genome)]
1) L-Glutamate <=> LysW-L-glutamate. L-Glutamate + alpha-Aminoadipate carrier protein LysW + ATP <=> LysW-L-glutamate + ADP + Orthophosphate (R10929, EC 6.3.2.60). Catalysed by glutamate---[amino group carrier protein] ligase: HISP_15695.
2) LysW-L-glutamate <=> LysW-L-glutamyl 5-phosphate. LysW-L-glutamate + ATP <=> LysW-L-glutamyl 5-phosphate + ADP (R10930, EC 2.7.2.19). Catalysed by [amino group carrier protein]-L-2-aminoadipate/L-glutamate 6-kinase: HISP_15685.
3) LysW-L-glutamyl 5-phosphate <=> LysW-L-glutamate 5-semialdehyde. LysW-L-glutamyl 5-phosphate + NADPH + H+ <=> LysW-L-glutamate 5-semialdehyde + NADP+ + Orthophosphate (R10931, EC 1.2.1.106). Catalysed by [amino group carrier protein]-6-phospho-L-2-aminoadipate/5-phospho-L-glutamate reductase: HISP_15690.
4) LysW-L-glutamate 5-semialdehyde <=> LysW-L-ornithine. LysW-L-glutamate 5-semialdehyde + L-Glutamate <=> LysW-L-ornithine + 2-Oxoglutarate (R10932, EC 2.6.1.-). Catalysed by [amino-group carrier protein]-gamma-(L-lysyl/L-ornithyl)-L-glutamate aminotransferase: HISP_15680.
5) LysW-L-ornithine <=> L-Ornithine. LysW-L-ornithine + H2O <=> L-Ornithine + alpha-Aminoadipate carrier protein LysW (R10933, EC 3.5.1.132). Catalysed by [amino group carrier protein]-lysine/ornithine hydrolase: HISP_15675.

[Molybdenum cofactor biosynthesis, GTP => molybdenum cofactor (module M00880, complete in this genome)]
1) GTP <=> (8S)-3',8-Cyclo-7,8-dihydroguanosine 5'-triphosphate. GTP + S-Adenosyl-L-methionine + Reduced acceptor <=> (8S)-3',8-Cyclo-7,8-dihydroguanosine 5'-triphosphate + 5'-Deoxyadenosine + L-Methionine + Acceptor (R09394, EC 4.1.99.22). Catalysed by GTP 3',8-cyclase: HISP_09715.
2) (8S)-3',8-Cyclo-7,8-dihydroguanosine 5'-triphosphate <=> Precursor Z. (8S)-3',8-Cyclo-7,8-dihydroguanosine 5'-triphosphate + H2O <=> Precursor Z + Diphosphate (R11372, EC 4.6.1.17). Catalysed by cyclic pyranopterin monophosphate synthase: HISP_09125.
3) Precursor Z <=> Molybdopterin. Precursor Z + 2 Thiocarboxy-[sulfur-carrier protein] <=> Molybdopterin + 2 Sulfur-carrier protein (R09395, EC 2.8.1.12). Catalysed by molybdopterin synthase catalytic subunit: HISP_09120.
4) Molybdopterin <=> Adenylated molybdopterin. ATP + Molybdopterin <=> Diphosphate + Adenylated molybdopterin (R09726, EC 2.7.7.75). Catalysed by molybdopterin adenylyltransferase: HISP_03610, HISP_09130.
5) Adenylated molybdopterin <=> Molybdoenzyme molybdenum cofactor. Adenylated molybdopterin + Molybdate <=> Molybdoenzyme molybdenum cofactor + AMP + H2O (R09735, EC 2.10.1.1). Catalysed by molybdopterin molybdotransferase: HISP_09640, HISP_09645.

[Thiamine biosynthesis, archaea, AIR (+ NAD+) => TMP/TPP (module M00896, complete in this genome)]
1) Glycine + NAD+ <=> ADP-5-ethyl-4-methylthiazole-2-carboxylate. NAD+ + Glycine + Hydrogen sulfide <=> Nicotinamide + ADP-5-ethyl-4-methylthiazole-2-carboxylate + 3 H2O (R12026, EC 2.4.2.59). Catalysed by sulfide-dependent adenosine diphosphate thiazole synthase: HISP_11780.
2) ADP-5-ethyl-4-methylthiazole-2-carboxylate <=> 2-(2-Carboxy-4-methylthiazol-5-yl)ethyl phosphate. Reaction R10711. No gene is listed for this step.
3) New starting compound: Aminoimidazole ribotide <=> 4-Amino-2-methyl-5-(phosphooxymethyl)pyrimidine. Aminoimidazole ribotide + S-Adenosyl-L-methionine <=> 4-Amino-2-methyl-5-(phosphooxymethyl)pyrimidine + 5'-Deoxyadenosine + L-Methionine + Formate + CO (R03472, EC 4.1.99.17). Catalysed by phosphomethylpyrimidine synthase: HISP_09105.
4) 4-Amino-2-methyl-5-(phosphooxymethyl)pyrimidine <=> 4-Amino-5-hydroxymethyl-2-methylpyrimidine diphosphate. ATP + 4-Amino-2-methyl-5-(phosphooxymethyl)pyrimidine <=> ADP + 4-Amino-5-hydroxymethyl-2-methylpyrimidine diphosphate (R04509, EC 2.7.4.7). Catalysed by hydroxymethylpyrimidine kinase / phosphomethylpyrimidine kinase / thiamine-phosphate diphosphorylase: HISP_14650.
5) 4-Amino-5-hydroxymethyl-2-methylpyrimidine diphosphate + 2-(2-Carboxy-4-methylthiazol-5-yl)ethyl phosphate <=> Thiamin monophosphate. 4-Amino-5-hydroxymethyl-2-methylpyrimidine diphosphate + 2-(2-Carboxy-4-methylthiazol-5-yl)ethyl phosphate <=> Thiamin monophosphate + Diphosphate + CO2 (R10712, EC 2.5.1.3). Catalysed by thiamine-phosphate pyrophosphorylase: HISP_13355; hydroxymethylpyrimidine kinase / phosphomethylpyrimidine kinase / thiamine-phosphate diphosphorylase: HISP_14650.
6) Thiamin monophosphate <=> Thiamin diphosphate. ATP + Thiamin monophosphate <=> ADP + Thiamin diphosphate (R00617, EC 2.7.4.16). Catalysed by thiamine-monophosphate kinase: HISP_02290.

[Adenine ribonucleotide biosynthesis, IMP => ADP,ATP (module M00049, complete in this genome)]
1) IMP <=> N6-(1,2-Dicarboxyethyl)-AMP. GTP + IMP + L-Aspartate <=> GDP + Orthophosphate + N6-(1,2-Dicarboxyethyl)-AMP (R01135, EC 6.3.4.4). Catalysed by adenylosuccinate synthase: HISP_09560.
2) N6-(1,2-Dicarboxyethyl)-AMP <=> AMP. N6-(1,2-Dicarboxyethyl)-AMP <=> Fumarate + AMP (R01083, EC 4.3.2.2). Catalysed by adenylosuccinate lyase: HISP_04845.
3) AMP <=> ADP. ATP + AMP <=> 2 ADP (R00127, EC 2.7.4.3). Catalysed by adenylate kinase: HISP_03025; adenylate kinase: HISP_05700.
4) ADP <=> ATP. ATP + NDP <=> ADP + Nucleoside triphosphate (R00331, EC 2.7.4.6). Catalysed by nucleoside-diphosphate kinase: HISP_04450.

[C1-unit interconversion, prokaryotes (module M00140, complete in this genome)]
1) Tetrahydrofolate <=> 5,10-Methylenetetrahydrofolate. 5,10-Methylenetetrahydrofolate + Glycine + H2O <=> Tetrahydrofolate + L-Serine (R00945, EC 2.1.2.1). Catalysed by glycine hydroxymethyltransferase: glyA (HISP_08290).
2) 5,10-Methylenetetrahydrofolate <=> 5,10-Methenyltetrahydrofolate. 5,10-Methylenetetrahydrofolate + NADP+ <=> 5,10-Methenyltetrahydrofolate + NADPH (R01220, EC 1.5.1.5). Catalysed by methylenetetrahydrofolate dehydrogenase (NADP+) / methenyltetrahydrofolate cyclohydrolase: HISP_08280, HISP_19295.
3) 5,10-Methenyltetrahydrofolate <=> 10-Formyltetrahydrofolate. 5,10-Methenyltetrahydrofolate + H2O <=> 10-Formyltetrahydrofolate + H+ (R01655, EC 3.5.4.9). Catalysed by methylenetetrahydrofolate dehydrogenase (NADP+) / methenyltetrahydrofolate cyclohydrolase: HISP_08280, HISP_19295.
4) 10-Formyltetrahydrofolate <=> Tetrahydrofolate. Tetrahydrofolate + Formate + ATP <=> ADP + Orthophosphate + 10-Formyltetrahydrofolate (R00943, EC 6.3.4.3). Catalysed by formate--tetrahydrofolate ligase: HISP_19110.

[Histidine degradation, histidine => N-formiminoglutamate => glutamate (module M00045, complete in this genome)]
1) L-Histidine <=> Urocanate. L-Histidine <=> Urocanate + Ammonia (R01168, EC 4.3.1.3). Catalysed by histidine ammonia-lyase: HISP_11810.
2) Urocanate <=> 4-Imidazolone-5-propanoate. 4-Imidazolone-5-propanoate <=> Urocanate + H2O (R02914, EC 4.2.1.49). Catalysed by urocanate hydratase: HISP_11795.
3) 4-Imidazolone-5-propanoate <=> N-Formimino-L-glutamate. 4-Imidazolone-5-propanoate + H2O <=> N-Formimino-L-glutamate (R02288, EC 3.5.2.7). Catalysed by imidazolonepropionase: HISP_11805.
4) N-Formimino-L-glutamate <=> N-Formyl-L-glutamate. Reaction R02286. No gene is listed for this step.
5) N-Formyl-L-glutamate <=> L-Glutamate. Reaction R00525. No gene is listed for this step.
* Alternative to steps 4-5: N-Formimino-L-glutamate <=> L-Glutamate. N-Formimino-L-glutamate + H2O <=> L-Glutamate + Formamide (R02285, EC 3.5.3.8). Catalysed by formiminoglutamase: HISP_11800.

[Isoleucine biosynthesis, pyruvate => 2-oxobutanoate (module M00535, complete in this genome)]
1) Pyruvate <=> (R)-2-Methylmalate. Acetyl-CoA + Pyruvate + H2O <=> (R)-2-Methylmalate + CoA (R07399, EC 2.3.3.21). Catalysed by (R)-citramalate synthase: HISP_11335.
2) (R)-2-Methylmalate <=> 2-Methylmaleate. (R)-2-Methylmalate <=> 2-Methylmaleate + H2O (R03896, EC 4.2.1.35). Catalysed by 3-isopropylmalate/(R)-2-methylmalate dehydratase large subunit: HISP_05505; 3-isopropylmalate/(R)-2-methylmalate dehydratase small subunit: HISP_05510.
3) 2-Methylmaleate <=> D-erythro-3-Methylmalate. 2-Methylmaleate + H2O <=> D-erythro-3-Methylmalate (R03898, EC 4.2.1.35). Catalysed by 3-isopropylmalate/(R)-2-methylmalate dehydratase large subunit: HISP_05505; 3-isopropylmalate/(R)-2-methylmalate dehydratase small subunit: HISP_05510.
4) D-erythro-3-Methylmalate <=> 2-Oxobutanoate. 2-Oxobutanoate + CO2 + NADH + H+ <=> D-erythro-3-Methylmalate + NAD+ (R00994, EC 1.1.1.85). Catalysed by 3-isopropylmalate dehydrogenase: HISP_05520.

[Glycine cleavage system (module M00621, complete in this genome)]
1) Glycine + Lipoylprotein <=> [Protein]-S8-aminomethyldihydrolipoyllysine + CO2 (R03425, EC 1.4.4.2). Catalysed by glycine cleavage system P protein (glycine dehydrogenase) subunit 1: HISP_10540; glycine cleavage system P protein (glycine dehydrogenase) subunit 2: HISP_10535.
2) [Protein]-S8-aminomethyldihydrolipoyllysine + Tetrahydrofolate <=> Dihydrolipoylprotein + 5,10-Methylenetetrahydrofolate + Ammonia (R04125, EC 2.1.2.10). Catalysed by glycine cleavage system T protein (aminomethyltransferase): HISP_10550, HISP_15145.
3) Dihydrolipoylprotein <=> Lipoylprotein. Dihydrolipoylprotein + NAD+ <=> Lipoylprotein + NADH + H+ (R03815, EC 1.8.1.4). Catalysed by dihydrolipoyl dehydrogenase: HISP_01150, HISP_16785.
4) From the substrate of step 2: Glycine + Tetrahydrofolate <=> Ammonia + 5,10-Methylenetetrahydrofolate. Glycine + Tetrahydrofolate + NAD+ <=> 5,10-Methylenetetrahydrofolate + Ammonia + CO2 + NADH + H+ (R01221, EC 1.4.1.27). Catalysed by glycine cleavage system P protein (glycine dehydrogenase) subunit 1: HISP_10540; glycine cleavage system P protein (glycine dehydrogenase) subunit 2: HISP_10535; dihydrolipoyl dehydrogenase: HISP_01150, HISP_16785; glycine cleavage system T protein (aminomethyltransferase): HISP_10550, HISP_15145; glycine cleavage system H protein: HISP_10545.

[Leucine biosynthesis, 2-oxoisovalerate => 2-oxoisocaproate (module M00432, complete in this genome)]
1) 3-Methyl-2-oxobutanoic acid + Acetyl-CoA <=> alpha-Isopropylmalate. alpha-Isopropylmalate + CoA <=> Acetyl-CoA + 3-Methyl-2-oxobutanoic acid + H2O (R01213, EC 2.3.3.13). Catalysed by 2-isopropylmalate synthase: HISP_05480.
2) alpha-Isopropylmalate => (2R,3S)-3-Isopropylmalate. alpha-Isopropylmalate <=> 2-Isopropylmaleate + H2O (R03968, EC 4.2.1.33). Catalysed by 3-isopropylmalate/(R)-2-methylmalate dehydratase large subunit: HISP_05505; 3-isopropylmalate/(R)-2-methylmalate dehydratase small subunit: HISP_05510. Then: (2R,3S)-3-Isopropylmalate <=> 2-Isopropylmaleate + H2O (R04001, EC 4.2.1.33). Catalysed by 3-isopropylmalate/(R)-2-methylmalate dehydratase large subunit: HISP_05505; 3-isopropylmalate/(R)-2-methylmalate dehydratase small subunit: HISP_05510.
3) (2R,3S)-3-Isopropylmalate <=> 4-Methyl-2-oxopentanoate. (2R,3S)-3-Isopropylmalate + NAD+ <=> (2S)-2-Isopropyl-3-oxosuccinate + NADH + H+ (R04426, EC 1.1.1.85). Catalysed by 3-isopropylmalate dehydrogenase: HISP_05520. Then: 4-Methyl-2-oxopentanoate + CO2 <=> (2S)-2-Isopropyl-3-oxosuccinate (R01652). Non-enzymatic.

[Heme biosynthesis, archaea, siroheme => heme (module M00847, complete in this genome)]
1) Siroheme <=> 12,18-Didecarboxysiroheme. Siroheme <=> 12,18-Didecarboxysiroheme + 2 CO2 (R12000, EC 4.1.1.111). Catalysed by siroheme decarboxylase: HISP_02815, HISP_11435.
2) 12,18-Didecarboxysiroheme <=> Fe-coproporphyrin III (R12001). Catalysed by Fe-coproporphyrin III synthase: HISP_09945.
3) Fe-coproporphyrin III <=> Heme. Fe-coproporphyrin III + 2 S-Adenosyl-L-methionine <=> Heme + 2 CO2 + 2 5'-Deoxyadenosine + 2 L-Methionine (R12002, EC 1.3.98.6). Catalysed by AdoMet-dependent heme synthase: HISP_03655. Alternatively: Fe-coproporphyrin III + 2 Hydrogen peroxide <=> Heme + 2 CO2 + 4 H2O (R11522, EC 1.3.98.5). Catalysed by hydrogen peroxide-dependent heme synthase: HISP_01840.

[UDP-GlcNAc biosynthesis, prokaryotes, Fru-6P => UDP-GlcNAc (module M00909, complete in this genome)]
1) D-Fructose 6-phosphate <=> D-Glucosamine 6-phosphate. L-Glutamine + D-Fructose 6-phosphate <=> L-Glutamate + D-Glucosamine 6-phosphate (R00768, EC 2.6.1.16). Catalysed by glutamine---fructose-6-phosphate transaminase (isomerizing): HISP_02515, HISP_16900.
2) D-Glucosamine 6-phosphate <=> alpha-D-Glucosamine 1-phosphate. alpha-D-Glucosamine 1-phosphate <=> D-Glucosamine 6-phosphate (R02060, EC 5.4.2.10). Catalysed by phosphoglucosamine mutase: HISP_15245.
3) alpha-D-Glucosamine 1-phosphate <=> N-Acetyl-alpha-D-glucosamine 1-phosphate. Acetyl-CoA + alpha-D-Glucosamine 1-phosphate <=> CoA + N-Acetyl-alpha-D-glucosamine 1-phosphate (R05332, EC 2.3.1.157). Catalysed by UDP-N-acetylglucosamine diphosphorylase / glucose-1-phosphate thymidylyltransferase / UDP-N-acetylgalactosamine diphosphorylase / glucosamine-1-phosphate N-acetyltransferase / galactosamine-1-phosphate N-acetyltransferase: HISP_08605.
4) N-Acetyl-alpha-D-glucosamine 1-phosphate <=> UDP-N-acetyl-alpha-D-glucosamine. UTP + N-Acetyl-alpha-D-glucosamine 1-phosphate <=> Diphosphate + UDP-N-acetyl-alpha-D-glucosamine (R00416, EC 2.7.7.23). Catalysed by UDP-N-acetylglucosamine diphosphorylase / glucose-1-phosphate thymidylyltransferase / UDP-N-acetylgalactosamine diphosphorylase / glucosamine-1-phosphate N-acetyltransferase / galactosamine-1-phosphate N-acetyltransferase: HISP_08605.

[C10-C20 isoprenoid biosynthesis, bacteria (module M00364, complete in this genome)]
1) Dimethylallyl diphosphate + Isopentenyl diphosphate <=> Geranyl diphosphate. Dimethylallyl diphosphate + Isopentenyl diphosphate <=> Diphosphate + Geranyl diphosphate (R01658, EC 2.5.1.1). Catalysed by geranylgeranyl diphosphate synthase, type I: HISP_02145, HISP_04335.
2) Geranyl diphosphate + Isopentenyl diphosphate <=> trans,trans-Farnesyl diphosphate. Geranyl diphosphate + Isopentenyl diphosphate <=> Diphosphate + trans,trans-Farnesyl diphosphate (R02003, EC 2.5.1.10). Catalysed by geranylgeranyl diphosphate synthase, type I: HISP_02145, HISP_04335.
3) trans,trans-Farnesyl diphosphate + Isopentenyl diphosphate <=> Geranylgeranyl diphosphate. trans,trans-Farnesyl diphosphate + Isopentenyl diphosphate <=> Diphosphate + Geranylgeranyl diphosphate (R02061, EC 2.5.1.29). Catalysed by geranylgeranyl diphosphate synthase, type I: HISP_02145, HISP_04335.

[Propanoyl-CoA metabolism, propanoyl-CoA => succinyl-CoA (module M00741, complete in this genome)]
1) Propanoyl-CoA <=> (S)-Methylmalonyl-CoA. ATP + Propanoyl-CoA + HCO3- <=> ADP + Orthophosphate + (S)-Methylmalonyl-CoA (R01859, EC 6.4.1.3). Catalysed by acetyl-CoA/propionyl-CoA/long-chain acyl-CoA carboxylase, biotin carboxylase, biotin carboxyl carrier protein: HISP_03960, HISP_17090; acetyl-CoA/propionyl-CoA carboxylase carboxyl transferase subunit: HISP_03970, HISP_07855; acetyl-CoA/propionyl-CoA carboxylase, PccX subunit: HISP_03965, HISP_07850.
2) (S)-Methylmalonyl-CoA <=> (R)-Methylmalonyl-CoA. (R)-Methylmalonyl-CoA <=> (S)-Methylmalonyl-CoA (R02765, EC 5.1.99.1). Catalysed by methylmalonyl-CoA/ethylmalonyl-CoA epimerase: HISP_06625, HISP_16970.
3) (R)-Methylmalonyl-CoA <=> Succinyl-CoA (R00833, EC 5.4.99.2). Catalysed by methylmalonyl-CoA mutase, N-terminal domain: HISP_06630, HISP_09515; methylmalonyl-CoA mutase, C-terminal domain: HISP_07995.

[Pyruvate oxidation, pyruvate => acetyl-CoA (module M00307, complete in this genome)]
1) Pyruvate + Thiamin diphosphate => 2-(alpha-Hydroxyethyl)thiamine diphosphate. Pyruvate + Thiamin diphosphate <=> 2-(alpha-Hydroxyethyl)thiamine diphosphate + CO2 (R00014, EC 1.2.4.1, 2.2.1.6). Catalysed by pyruvate dehydrogenase E1 component subunit alpha: HISP_01170, HISP_04645, HISP_16800; pyruvate dehydrogenase E1 component subunit beta: HISP_01165, HISP_16795; acetolactate synthase I/II/III large subunit: HISP_04565, HISP_05485, HISP_16835; acetolactate synthase I/III small subunit: HISP_05490.
2) 2-(alpha-Hydroxyethyl)thiamine diphosphate + Enzyme N6-(lipoyl)lysine <=> [Dihydrolipoyllysine-residue acetyltransferase] S-acetyldihydrolipoyllysine + Thiamin diphosphate (R03270, EC 1.2.4.1). Catalysed by pyruvate dehydrogenase E1 component subunit alpha: HISP_01170, HISP_04645, HISP_16800; pyruvate dehydrogenase E1 component subunit beta: HISP_01165, HISP_16795.
3) [Dihydrolipoyllysine-residue acetyltransferase] S-acetyldihydrolipoyllysine => Acetyl-CoA + Enzyme N6-(dihydrolipoyl)lysine. Acetyl-CoA + Enzyme N6-(dihydrolipoyl)lysine <=> CoA + [Dihydrolipoyllysine-residue acetyltransferase] S-acetyldihydrolipoyllysine (R02569, EC 2.3.1.12). Catalysed by pyruvate dehydrogenase E2 component (dihydrolipoyllysine-residue acetyltransferase): HISP_01160, HISP_16790.
* Alternative to steps 1-3: Pyruvate <=> Acetyl-CoA. Pyruvate + CoA + NAD+ <=> Acetyl-CoA + CO2 + NADH + H+ (R00209, EC 1.2.1.104). Catalysed by pyruvate dehydrogenase E1 component subunit alpha: HISP_01170, HISP_04645, HISP_16800; pyruvate dehydrogenase E1 component subunit beta: HISP_01165, HISP_16795; dihydrolipoyl dehydrogenase: HISP_01150, HISP_16785; pyruvate dehydrogenase E2 component (dihydrolipoyllysine-residue acetyltransferase): HISP_01160, HISP_16790. Alternatively: 2 Reduced ferredoxin + Acetyl-CoA + CO2 + 2 H+ <=> 2 Oxidized ferredoxin + Pyruvate + CoA (R01196, EC 1.2.7.1, 1.2.7.11). Catalysed by pyruvate ferredoxin oxidoreductase alpha subunit: HISP_09490; pyruvate ferredoxin oxidoreductase beta subunit: HISP_09495; 2-oxoglutarate/2-oxoacid ferredoxin oxidoreductase subunit alpha: HISP_06990; 2-oxoglutarate/2-oxoacid ferredoxin oxidoreductase subunit beta: HISP_06995.
4) Enzyme N6-(dihydrolipoyl)lysine <=> Enzyme N6-(lipoyl)lysine. Reaction R07618 (HISP_01150, HISP_16785), as in step 6 of module M00009.

[Arginine biosynthesis, ornithine => arginine (module M00844, complete in this genome)]
1) Carbamoyl phosphate + L-Ornithine <=> L-Citrulline. Carbamoyl phosphate + L-Ornithine <=> Orthophosphate + L-Citrulline (R01398, EC 2.1.3.3). Catalysed by ornithine carbamoyltransferase: HISP_15670.
2) L-Citrulline + L-Aspartate <=> N-(L-Arginino)succinate. ATP + L-Citrulline + L-Aspartate <=> AMP + Diphosphate + N-(L-Arginino)succinate (R01954, EC 6.3.4.5). Catalysed by argininosuccinate synthase: HISP_15710.
3) N-(L-Arginino)succinate <=> L-Arginine + Fumarate. N-(L-Arginino)succinate <=> Fumarate + L-Arginine (R01086, EC 4.3.2.1). Catalysed by argininosuccinate lyase: HISP_15705.

[Cysteine biosynthesis, serine => cysteine (module M00021, complete in this genome)]
1) L-Serine <=> O-Acetyl-L-serine. L-Serine + Acetyl-CoA <=> O-Acetyl-L-serine + CoA (R00586, EC 2.3.1.30). Catalysed by serine O-acetyltransferase: HISP_08640, HISP_19285.
2) O-Acetyl-L-serine + Hydrogen sulfide <=> L-Cysteine. O-Acetyl-L-serine + Hydrogen sulfide <=> L-Cysteine + Acetate (R00897, EC 2.5.1.47). Catalysed by cysteine synthase: HISP_04580, HISP_09335.

[Assimilatory nitrate reduction, nitrate => ammonia (module M00531, complete in this genome)]
1) Nitrate <=> Nitrite. Nitrite + Acceptor + H2O <=> Nitrate + Reduced acceptor (R00798, EC 1.7.99.-). Catalysed by nitrate reductase / nitrite oxidoreductase, alpha subunit: HISP_09175, HISP_17305; nitrate reductase / nitrite oxidoreductase, beta subunit: HISP_09180, HISP_17300; assimilatory nitrate reductase catalytic subunit: HISP_15495.
2) Nitrite <=> Ammonia. Ammonia + 2 H2O + 6 Oxidized ferredoxin <=> Nitrite + 6 Reduced ferredoxin + 6 H+ (R00790, EC 1.7.7.1). Catalysed by ferredoxin-nitrite reductase: HISP_01355, HISP_15485.

[UDP-ManNAcA biosynthesis, UDP-GlcNAc => UDP-ManNAcA (module M01014, complete in this genome)]
1) UDP-N-acetyl-alpha-D-glucosamine <=> UDP-N-acetyl-D-mannosamine (R00420, EC 5.1.3.14). Catalysed by UDP-N-acetylglucosamine 2-epimerase (non-hydrolysing): HISP_19015.
2) UDP-N-acetyl-D-mannosamine <=> UDP-N-acetyl-D-mannosaminouronate. UDP-N-acetyl-D-mannosamine + 2 NAD+ + H2O <=> UDP-N-acetyl-D-mannosaminouronate + 2 NADH + 2 H+ (R03317, EC 1.1.1.336). Catalysed by UDP-N-acetyl-D-mannosaminuronic acid dehydrogenase: HISP_01870, HISP_18950.

[beta-Oxidation (module M00087, partly present)]
1) Palmitoyl-CoA <=> trans-Hexadec-2-enoyl-CoA. Palmitoyl-CoA + FAD <=> trans-Hexadec-2-enoyl-CoA + FADH2 (R01279, EC 1.3.8.7). Catalysed by acyl-CoA dehydrogenase: HISP_12665, HISP_17095.
2) trans-Hexadec-2-enoyl-CoA <=> (S)-3-Hydroxyhexadecanoyl-CoA. Reaction R04738. No gene is listed for this step.
3) (S)-3-Hydroxyhexadecanoyl-CoA <=> 3-Oxopalmitoyl-CoA. Reaction R04737. No gene is listed for this step.
4) 3-Oxopalmitoyl-CoA <=> Tetradecanoyl-CoA + Acetyl-CoA. Tetradecanoyl-CoA + Acetyl-CoA <=> CoA + 3-Oxopalmitoyl-CoA (R03991, EC 2.3.1.16). Catalysed by acetyl-CoA acyltransferase: HISP_00555, HISP_16995.
5) Tetradecanoyl-CoA <=> trans-Tetradec-2-enoyl-CoA. Tetradecanoyl-CoA + FAD <=> trans-Tetradec-2-enoyl-CoA + FADH2 (R03990, EC 1.3.8.7). Catalysed by acyl-CoA dehydrogenase: HISP_12665, HISP_17095.
6) trans-Tetradec-2-enoyl-CoA <=> (S)-3-Hydroxytetradecanoyl-CoA. Reaction R04740. No gene is listed for this step.
7) (S)-3-Hydroxytetradecanoyl-CoA <=> 3-Oxotetradecanoyl-CoA. Reaction R04739. No gene is listed for this step.
8) 3-Oxotetradecanoyl-CoA <=> Lauroyl-CoA + Acetyl-CoA. Lauroyl-CoA + Acetyl-CoA <=> CoA + 3-Oxotetradecanoyl-CoA (R03858, EC 2.3.1.16). Catalysed by acetyl-CoA acyltransferase: HISP_00555, HISP_16995.
9) Lauroyl-CoA <=> 2-trans-Dodecenoyl-CoA. Lauroyl-CoA + FAD <=> 2-trans-Dodecenoyl-CoA + FADH2 (R03857, EC 1.3.8.7). Catalysed by acyl-CoA dehydrogenase: HISP_12665, HISP_17095.
10) 2-trans-Dodecenoyl-CoA <=> (S)-3-Hydroxydodecanoyl-CoA. Reaction R04170. No gene is listed for this step.
11) (S)-3-Hydroxydodecanoyl-CoA <=> 3-Oxododecanoyl-CoA. Reaction R04741. No gene is listed for this step.
12) 3-Oxododecanoyl-CoA <=> Decanoyl-CoA + Acetyl-CoA. Decanoyl-CoA + Acetyl-CoA <=> CoA + 3-Oxododecanoyl-CoA (R04742, EC 2.3.1.16). Catalysed by acetyl-CoA acyltransferase: HISP_00555, HISP_16995.
13) Decanoyl-CoA <=> trans-Dec-2-enoyl-CoA. Decanoyl-CoA + FAD <=> trans-Dec-2-enoyl-CoA + FADH2 (R04754, EC 1.3.8.7). Catalysed by acyl-CoA dehydrogenase: HISP_12665, HISP_17095.
14) trans-Dec-2-enoyl-CoA <=> (S)-Hydroxydecanoyl-CoA. Reaction R04744. No gene is listed for this step.
15) (S)-Hydroxydecanoyl-CoA <=> 3-Oxodecanoyl-CoA. Reaction R04743. No gene is listed for this step.
16) 3-Oxodecanoyl-CoA <=> Octanoyl-CoA + Acetyl-CoA. Octanoyl-CoA + Acetyl-CoA <=> CoA + 3-Oxodecanoyl-CoA (R03778, EC 2.3.1.16). Catalysed by acetyl-CoA acyltransferase: HISP_00555, HISP_16995.
17) Octanoyl-CoA <=> trans-Oct-2-enoyl-CoA. Octanoyl-CoA + FAD <=> trans-Oct-2-enoyl-CoA + FADH2 (R03777, EC 1.3.8.7). Catalysed by acyl-CoA dehydrogenase: HISP_12665, HISP_17095.
18) trans-Oct-2-enoyl-CoA <=> (S)-3-Hydroxyoctanoyl-CoA. Reaction R04746. No gene is listed for this step.
19) (S)-3-Hydroxyoctanoyl-CoA <=> 3-Oxooctanoyl-CoA. Reaction R04745. No gene is listed for this step.
20) 3-Oxooctanoyl-CoA <=> Hexanoyl-CoA + Acetyl-CoA. Hexanoyl-CoA + Acetyl-CoA <=> CoA + 3-Oxooctanoyl-CoA (R04747, EC 2.3.1.16). Catalysed by acetyl-CoA acyltransferase: HISP_00555, HISP_16995.
21) Hexanoyl-CoA <=> trans-Hex-2-enoyl-CoA. Hexanoyl-CoA + FAD <=> trans-Hex-2-enoyl-CoA + FADH2 (R04751, EC 1.3.8.7). Catalysed by acyl-CoA dehydrogenase: HISP_12665, HISP_17095.
22) trans-Hex-2-enoyl-CoA <=> (S)-Hydroxyhexanoyl-CoA. Reaction R04749. No gene is listed for this step.
23) (S)-Hydroxyhexanoyl-CoA <=> 3-Oxohexanoyl-CoA. Reaction R04748. No gene is listed for this step.
24) 3-Oxohexanoyl-CoA <=> Butanoyl-CoA + Acetyl-CoA. Acetyl-CoA + Butanoyl-CoA <=> CoA + 3-Oxohexanoyl-CoA (R01177, EC 2.3.1.16, 2.3.1.9). Catalysed by acetyl-CoA C-acetyltransferase: HISP_03695, HISP_07830, HISP_07975, HISP_17005, HISP_17150; acetyl-CoA acyltransferase: HISP_00555, HISP_16995.
25) Butanoyl-CoA <=> Crotonoyl-CoA. Butanoyl-CoA + FAD <=> FADH2 + Crotonoyl-CoA (R01175, EC 1.3.8.7). Catalysed by acyl-CoA dehydrogenase: HISP_12665, HISP_17095.
26) Crotonoyl-CoA <=> (S)-3-Hydroxybutanoyl-CoA. (S)-3-Hydroxybutanoyl-CoA <=> Crotonoyl-CoA + H2O (R03026, EC 4.2.1.150, 4.2.1.17). Catalysed by short-chain-enoyl-CoA hydratase: HISP_16985; enoyl-CoA hydratase / 3-hydroxyacyl-CoA dehydrogenase: HISP_08625, HISP_12660.
27) (S)-3-Hydroxybutanoyl-CoA <=> Acetoacetyl-CoA. (S)-3-Hydroxybutanoyl-CoA + NAD+ <=> Acetoacetyl-CoA + NADH + H+ (R01975, EC 1.1.1.35). Catalysed by enoyl-CoA hydratase / 3-hydroxyacyl-CoA dehydrogenase: HISP_08625, HISP_12660.
28) Acetoacetyl-CoA <=> Acetyl-CoA. Reaction R00238 (HISP_03695, HISP_07830, HISP_07975, HISP_17005, HISP_17150, HISP_00555, HISP_16995), as in step 1 of module M00849.

[Reductive citrate cycle (Arnon-Buchanan cycle) (module M00173, partly present)]
1) Acetyl-CoA <=> Pyruvate. Reaction R01196 (HISP_09490, HISP_09495, HISP_06990, HISP_06995), as in the alternative to steps 1-3 of module M00307.
2) Pyruvate <=> Phosphoenolpyruvate. ATP + Pyruvate + H2O <=> AMP + Phosphoenolpyruvate + Orthophosphate (R00199, EC 2.7.9.2). Catalysed by pyruvate, water dikinase: HISP_11830.
3) Phosphoenolpyruvate <=> Oxaloacetate. Orthophosphate + Oxaloacetate <=> H2O + Phosphoenolpyruvate + CO2 (R00345, EC 4.1.1.31). Catalysed by phosphoenolpyruvate carboxylase: HISP_06475.
4) Oxaloacetate <=> (S)-Malate. Reaction R00342 (HISP_15790), as in step 14 of module M00740.
5) (S)-Malate <=> Fumarate. Reaction R01082 (HISP_04080), as in step 9 of module M00009.
6) Fumarate <=> Succinate. Reaction R02164 (HISP_04610, HISP_08715, HISP_08705, HISP_08695, HISP_08700), as in step 8 of module M00009.
7) Succinate <=> Succinyl-CoA. Reaction R00405 (HISP_05970, HISP_05975), as in step 7 of module M00009.
8) Succinyl-CoA <=> 2-Oxoglutarate. Reaction R01197 (HISP_06990, HISP_06995), as in the alternative to steps 4-5 of module M00009.
9) 2-Oxoglutarate <=> Isocitrate. Reaction R00267 (HISP_03335), as in step 3 of module M00009.
10) Isocitrate <=> cis-Aconitate. Reaction R01900 (HISP_13430), as in step 3 of module M00740.
11) cis-Aconitate <=> Citrate. Reaction R01325 (HISP_13430), as in step 2 of module M00740.
12) Citrate <=> (3S)-Citryl-CoA. Reaction R01322. No gene is listed for this step.
13) (3S)-Citryl-CoA <=> Oxaloacetate + Acetyl-CoA. Reaction R00354. No gene is listed for this step.

[Cobalamin biosynthesis, anaerobic, uroporphyrinogen III => sirohydrochlorin => cobyrinate a,c-diamide (module M00924, partly present)]
1) Uroporphyrinogen III <=> Precorrin 2. 2 S-Adenosyl-L-methionine + Uroporphyrinogen III <=> 2 S-Adenosyl-L-homocysteine + Precorrin 2 (R03194, EC 2.1.1.107). Catalysed by uroporphyrin-III C-methyltransferase: HISP_01790.
2) Precorrin 2 <=> Sirohydrochlorin. Precorrin 2 + NAD+ <=> Sirohydrochlorin + NADH + H+ (R03947, EC 1.3.1.76). Catalysed by precorrin-2 dehydrogenase: HISP_11430.
3) Sirohydrochlorin <=> Cobalt-sirohydrochlorin. Sirohydrochlorin + Cobalt ion <=> Cobalt-sirohydrochlorin + 2 H+ (R05807, EC 4.99.1.3). Catalysed by sirohydrochlorin cobaltochelatase: HISP_01420, HISP_09590.
4) Cobalt-sirohydrochlorin <=> Cobalt-factor III. Cobalt-sirohydrochlorin + S-Adenosyl-L-methionine <=> Cobalt-factor III + S-Adenosyl-L-homocysteine (R05808, EC 2.1.1.151). Catalysed by precorrin-2/cobalt-factor-2 C20-methyltransferase: HISP_01380.
5) Cobalt-factor III <=> Cobalt-precorrin 4. S-Adenosyl-L-methionine + Cobalt-factor III + Reduced acceptor <=> S-Adenosyl-L-homocysteine + Cobalt-precorrin 4 + Acceptor (R11580, EC 2.1.1.272). Catalysed by precorrin-3B C17-methyltransferase / cobalt-factor III methyltransferase: HISP_01400, HISP_01405.
6) Cobalt-precorrin 4 <=> Cobalt-precorrin 5A. Cobalt-precorrin 4 + S-Adenosyl-L-methionine <=> Cobalt-precorrin 5A + S-Adenosyl-L-homocysteine (R05810, EC 2.1.1.271). Catalysed by precorrin-4/cobalt-precorrin-4 C11-methyltransferase: HISP_01385.
7) Cobalt-precorrin 5A <=> Cobalt-precorrin 5B. Cobalt-precorrin 5A + H2O <=> Cobalt-precorrin 5B + Acetaldehyde (R07772, EC 3.7.1.12). Catalysed by cobalt-precorrin 5A hydrolase: HISP_01390.
8) Cobalt-precorrin 5B <=> Cobalt-precorrin 6. Reaction R07773. No gene is listed for this step.
9) Cobalt-precorrin 6 <=> Cobalt-dihydro-precorrin 6. Reaction R05812. No gene is listed for this step.
10) Cobalt-dihydro-precorrin 6 <=> Cobalt-precorrin 7. Cobalt-dihydro-precorrin 6 + S-Adenosyl-L-methionine <=> Cobalt-precorrin 7 + S-Adenosyl-L-homocysteine + CO2 (R07774, EC 2.1.1.196). Catalysed by cobalt-precorrin-6B (C15)-methyltransferase: HISP_01375.
11) Cobalt-precorrin 7 <=> Cobalt-precorrin 8. Cobalt-precorrin 7 + S-Adenosyl-L-methionine <=> Cobalt-precorrin 8 + S-Adenosyl-L-homocysteine (R07775, EC 2.1.1.289). Catalysed by cobalt-precorrin-7 (C5)-methyltransferase: HISP_01465.
12) Cobalt-precorrin 8 <=> Cobyrinate (R05814, EC 5.4.99.60). Catalysed by precorrin-8X/cobalt-precorrin-8 methylmutase: HISP_01460.
13) Cobyrinate <=> Cob(II)yrinate a,c diamide. Cobyrinate + 2 L-Glutamine + 2 ATP + 2 H2O <=> Cob(II)yrinate a,c diamide + 2 L-Glutamate + 2 ADP + 2 Orthophosphate (R05815, EC 6.3.5.11). Catalysed by cobyrinic acid a,c-diamide synthase: HISP_08740.

[Glycolysis (Embden-Meyerhof pathway), glucose => pyruvate (module M00001, partly present)]
1) alpha-D-Glucose <=> alpha-D-Glucose 6-phosphate. ATP + alpha-D-Glucose <=> ADP + alpha-D-Glucose 6-phosphate (R01786, EC 2.7.1.2). Catalysed by glucokinase: HISP_06430.
2) alpha-D-Glucose 6-phosphate <=> D-Fructose 6-phosphate (R13199, EC 5.3.1.9). Catalysed by glucose-6-phosphate isomerase: HISP_02405.
3) D-Fructose 6-phosphate <=> D-Fructose 1,6-bisphosphate. Reaction R00756 or R05805. No gene is listed for this step.
4) D-Fructose 1,6-bisphosphate <=> Glycerone phosphate + D-Glyceraldehyde 3-phosphate (R01068, EC 4.1.2.13). Catalysed by fructose-bisphosphate aldolase, class I: HISP_05540; fructose-bisphosphate aldolase / 2-amino-3,7-dideoxy-D-threo-hept-6-ulosonate synthase: HISP_12200.
5) Glycerone phosphate <=> D-Glyceraldehyde 3-phosphate. Reaction R01015 (HISP_05675), as in step 1 of module M00002.
6) D-Glyceraldehyde 3-phosphate <=> 3-Phospho-D-glyceroyl phosphate. Reaction R01061 (gapA, HISP_13880), as in step 2 of module M00002. Alternatively: Reaction R01063 (HISP_13880), as in step 2 of module M00002.
